Cardiolipin Biosynthesis CL(i-12:0/14:0/i-19:0/i-20:0) (SMP0231233)

Organism: Homo sapiens
Category: Metabolite Pathway / Metabolic

Reactions among these elements:
1. Dihydroxyacetone phosphate + NADH => Glycerol 3-phosphate + NAD; enzyme: Glycerol-3-phosphate dehydrogenase [NAD(+)], cytoplasmic (GPD1)
2. Isododecanoyl-CoA + Glycerol 3-phosphate => Coenzyme A + LysoPA(i-12:0/0:0); enzyme: Glycerol-3-phosphate acyltransferase (GPAM)

Proteins:
Glycerol-3-phosphate dehydrogenase [NAD(+)], cytoplasmic (GPD1, P21695); 1-Acyl-sn-glycerol-3-phosphate acyltransferase epsilon (AGPAT5, Q9NUQ2); Phosphatidate cytidylyltransferase 2 (CDS2, O95674); CDP-diacylglycerol--glycerol-3-phosphate 3-phosphatidyltransferase, mitochondrial (PGS1, Q32NB8); Phosphatidylglycerophosphatase and protein-tyrosine phosphatase 1 (PTPMT1, Q8WUK0); Cardiolipin synthase (CRLS1, Q9UJA2); Glycerol-3-phosphate acyltransferase

Genes in the diagram:
GPAM

Metabolites:
CDP-DG(i-19:0/i-20:0); Coenzyme A; Cytidine monophosphate; Cytidine triphosphate; Dihydroxyacetone phosphate; Glycerol 3-phosphate; Hydrogen Ion; Isododecanoyl-CoA; LysoPA(i-12:0/0:0); NAD; NADH; PG(16:0/16:0); Phosphate; Pyrophosphate; Tetradecanoyl-CoA ; Water

Description:
Cardiolipin (CL) is an important component of the inner mitochondrial membrane where it constitutes about 20% of the total lipid composition. It is essential for the optimal function of numerous enzymes that are involved in mitochondrial energy metabolism (Wikipedia). Cardiolipin biosynthesis occurs mainly in the mitochondria, but there also exists an alternative synthesis route for CDP-diacylglycerol that takes place in the endoplasmic reticulum. This second route may supplement this pathway. All membrane-localized enzymes are coloured dark green in the image. First, dihydroxyacetone phosphate (or glycerone phosphate) from glycolysis is used by the cytosolic enzyme glycerol-3-phosphate dehydrogenase [NAD(+)] to synthesize sn-glycerol 3-phosphate. Second, the mitochondrial outer membrane enzyme glycerol-3-phosphate acyltransferase esterifies an acyl-group to the sn-1 position of sn-glycerol 3-phosphate to form 1-acyl-sn-glycerol 3-phosphate (lysophosphatidic acid or LPA). Third, the enzyme 1-acyl-sn-glycerol-3-phosphate acyltransferase converts LPA into phosphatidic acid (PA or 1,2-diacyl-sn-glycerol 3-phosphate) by esterifying an acyl-group to the sn-2 position of the glycerol backbone. PA is then transferred to the inner mitochondrial membrane to continue cardiolipin synthesis. Fourth, magnesium-dependent phosphatidate cytidylyltransferase catalyzes the conversion of PA into CDP-diacylglycerol. Fifth, CDP-diacylglycerol--glycerol-3-phosphate 3-phosphatidyltransferase synthesizes phosphatidylglycerophosphate (PGP). Sixth, phosphatidylglycerophosphatase and protein-tyrosine phosphatase dephosphorylates PGP to form phosphatidylglycerol (PG). Last, cardiolipin synthase catalyzes the synthesis of cardiolipin by transferring a phosphatidyl group from a second CDP-diacylglycerol to PG. It requires a divalent metal cation cofactor.

References:
PMID 16678169, PMID 21173190, PMID 22409430, PMID 16460752, PMID 24549054, PMID 7772607, PMID 14702039, PMID 17974005